A KEGG organism pathway
Organism: Chlamydia trachomatis L2/434/Bu (Prokaryotes > Bacteria > Chlamydiota > Chlamydia)
Genes are placed on KEGG's reference pathway by orthology. The organism may not use every step.

Reactions
Succinate + Quinone => Fumarate + Hydroquinone. Quinone + Succinate <=> Hydroquinone + Fumarate (R02164, EC 1.3.5.1). Catalysed by succinate dehydrogenase flavoprotein subunit: sdhA (CTL0855); succinate dehydrogenase iron-sulfur subunit: sdhB (CTL0854).

Other genes on the map
cydA (CTL0268): cytochrome d ubiquinol oxidase subunit I [K00425; EC 7.1.1.7]
cydB (CTL0269): cytochrome d ubiquinol oxidase subunit II [K00426; EC 7.1.1.7]
atpA (CTL0560): V-type ATP synthase alpha chain [K02117; EC 7.1.2.2, 7.2.2.1]
atpB (CTL0559): V-type sodium ATP synthase subunit B [K02118]
atpD (CTL0558): V-type ATP synthase subunit D [K02120]
atpE (CTL0562): V-type ATP synthase subunit E [K02121]
atpI (CTL0557): V-type sodium ATP synthase subunit I [K02123]
atpK (CTL0556): V-type sodium ATP synthase subunit C [K02124]
ppa (CTL0141): inorganic pyrophosphatase [K01507; EC 3.6.1.1]

The pathway described above: Oxidative phosphorylation - Chlamydia trachomatis L2/434/Bu
KEGG pathway ctb00190
Class: Metabolism > Energy metabolism
